One subsystem of KBase model GCF_000747315.1, a genome-scale metabolic model of Corynebacterium ureicelerivorans: 4 reactions and 4 genes.
The model file names no subsystems; reactions are grouped by the subsystem or pathway that their identifiers have in BiGG, VMH, KEGG or MetaCyc, so a group may be only a fragment of its pathway.

1. 6-Carboxyhyxanoate:CoA ligase (AMP-forming), EC 6.2.1.14
   ATP + CoA + Pimelate => PPi + AMP + H+ + Pimeloyl-CoA  (cytosol)
   Genes: CUREI_RS06980

2. 6-Carboxyhexanoyl-CoA:L-alanine C-carboxyhexanoyltransferase (decarboxylating), EC 2.3.1.47
   L-Alanine + H+ + Pimeloyl-CoA => CoA + CO2 + 8-Amino-7-oxononanoate  (cytosol)
   Genes: CUREI_RS06975

3. S-Adenosyl-L-methionine:8-amino-7-oxononanoate aminotransferase, EC 2.6.1.62
   S-Adenosyl-L-methionine + 8-Amino-7-oxononanoate <=> 7-8-Diaminononanoate + S-Adenosyl-4-methylthio-2-oxobutanoate  (cytosol)
   Genes: CUREI_RS03880

4. 7,8-Diaminononanoate:carbon-dioxide cyclo-ligase, EC 6.3.3.3
   ATP + CO2 + 7-8-Diaminononanoate => ADP + Phosphate + 3 H+ + Dethiobiotin  (cytosol)
   Genes: CUREI_RS03885

Genes: CUREI_RS03880, CUREI_RS06980, CUREI_RS03885, CUREI_RS06975

Subsystem: Biotin metabolism